blankName (saracardoso/Metabolic_Models): Beta-alanine metabolism
Organism: Homo sapiens
13 reactions and 19 genes.

reaction | equation | compartment | EC | gene rule | PMID
MAR04078 | H2O + O2 + spermine -> 3-amino-propanal + H2O2 + spermidine | cytosol | 1.5.3.17 | SMOX | -
MAR04079 | 3-amino-propanal + H2O + NADP+ -> beta-alanine + 2 H+ + NADPH | cytosol | 1.2.1.3 | ALDH3A2 or ALDH2 or ALDH1B1 or ALDH9A1 or ALDH7A1 | -
MAR04425 | ATP + beta-alanine + histidine -> AMP + carnosine + H+ + PPi | cytosol | 6.3.2.11 | CARNS1 | 448355, 487087
MAR04427 | carnosine + H2O -> beta-alanine + histidine | cytosol | 3.4.13.3, 3.4.13.20 | CNDP2 or CNDP1 | 2334521, 4026801 Closed in the default model.
MAR07993 | 3-amino-propanal + H2O + NAD+ -> beta-alanine + 2 H+ + NADH | cytosol | 1.2.1.3 | ALDH3A2 or ALDH2 or ALDH1B1 or ALDH9A1 or ALDH7A1 | -
MAR07991 | H2O + O2 + spermidine -> 1,3-diaminopropane + 4-aminobutanal + H2O2 | cytosol | - | - | - Closed in the default model.
MAR07992 | 1,3-diaminopropane + H2O + O2 -> 3-amino-propanal + H+ + H2O2 + NH3 | cytosol | 1.4.3.6, 1.4.3.21, 1.4.3.22 | AOC1 or AOC3 or AOC2 | - Closed in the default model.
1, 3-Diaminopropane:Oxygen Oxidoreductase (Deaminating) | 1,3-diaminopropane + H2O + O2 -> 3-amino-propanal + H2O2 + NH4+ | cytosol | 1.4.3.6 | AOC1 or AOC3 or AOC2 | 15035803, 8920635, 9653080
MAR04689 | 4-aminobutanal + H2O + NAD+ -> 4-aminobutyrate + 2 H+ + NADH | cytosol | - | ALDH9A1 | -
MAR04174 | aspartate + H+ -> beta-alanine + CO2 | cytosol | 4.1.1.11, 4.1.1.15 | GAD1 or GAD2 | 10411630, 12887686, 1516767, 2878977, 6387051, 6707648 Closed in the default model.
MAR04330 | 3-oxopropanoate + glutamate <-> AKG + beta-alanine | mitochondria | 2.6.1.55, 2.6.1.19 | ABAT | 10447691, 23842, 3113494, 3132542, 4154214, 4719123, 7851425
MAR04347 | 3-ureidopropionate + H+ + H2O -> beta-alanine + CO2 + NH3 | cytosol | 3.5.1.6 | UPB1 | 10542323, 15638804, 3678231 Closed in the default model.
MAR04735 | acrylyl-CoA + H2O <-> 3-hydroxypropionyl-CoA | mitochondria | 4.2.1.17 | HADHA and EHHADH and ECHS1 | 10671535